Cardiolipin Biosynthesis CL(20:4(5Z,8Z,11Z,14Z)/22:5(7Z,10Z,13Z,16Z,19Z)/22:5(4Z,7Z,10Z,13Z,16Z)/18:1(9Z)) (SMP0029772, PW030649)

Organism: Homo sapiens
Category: Metabolite Pathway / Metabolic

Summary
Cardiolipin (CL) is an important component of the inner mitochondrial membrane where it constitutes about 20% of the total lipid composition. It is essential for the optimal function of numerous enzymes that are involved in mitochondrial energy metabolism. (Wikipedia) Cardiolipin biosynthesis occurs mainly in the mitochondria, but there also exists an alternative synthesis route for CDP-diacylglycerol that takes place in the endoplasmic reticulum. This second route may supplement this pathway. All membrane-localized enzymes are coloured dark green in the image. First, dihydroxyacetone phosphate (or glycerone phosphate) from glycolysis is used by the cytosolic enzyme glycerol-3-phosphate dehydrogenase [NAD(+)] to synthesize sn-glycerol 3-phosphate. Second, the mitochondrial outer membrane enzyme glycerol-3-phosphate acyltransferase esterifies an acyl-group to the sn-1 position of sn-glycerol 3-phosphate to form 1-acyl-sn-glycerol 3-phosphate (lysophosphatidic acid or LPA). Third, the enzyme 1-acyl-sn-glycerol-3-phosphate acyltransferase converts LPA into phosphatidic acid (PA or 1,2-diacyl-sn-glycerol 3-phosphate) by esterifying an acyl-group to the sn-2 position of the glycerol backbone. PA is then transferred to the inner mitochondrial membrane to continue cardiolipin synthesis. Fourth, magnesium-dependent phosphatidate cytidylyltransferase catalyzes the conversion of PA into CDP-diacylglycerol. Fifth, CDP-diacylglycerol--glycerol-3-phosphate 3-phosphatidyltransferase synthesizes phosphatidylglycerophosphate (PGP). Sixth, phosphatidylglycerophosphatase and protein-tyrosine phosphatase dephosphorylates PGP to form phosphatidylglycerol (PG). Last, cardiolipin synthase catalyzes the synthesis of cardiolipin by transferring a phosphatidyl group from a second CDP-diacylglycerol to PG. It requires a divalent metal cation cofactor.

Reactions and transport
1. NADH + Dihydroxyacetone phosphate + Hydrogen Ion => NAD + Glycerol 3-phosphate; catalysed by Glycerol-3-phosphate dehydrogenase [NAD(+)], cytoplasmic (GPD1)
2. Arachidonyl-CoA + Glycerol 3-phosphate => Coenzyme A + LPA(20:4(5Z,8Z,11Z,14Z)/0:0); catalysed by Glycerol-3-phosphate acyltransferase 1, mitochondrial (GPAM)
3. Clupanodonoyl-CoA + LPA(20:4(5Z,8Z,11Z,14Z)/0:0) => Coenzyme A + PA(20:4(5Z,8Z,11Z,14Z)/22:5(7Z,10Z,13Z,16Z,19Z)); catalysed by 1-acyl-sn-glycerol-3-phosphate acyltransferase epsilon (AGPAT5)
4. Cytidine triphosphate + PA(20:4(5Z,8Z,11Z,14Z)/22:5(7Z,10Z,13Z,16Z,19Z)) => CDP-DG(20:4(5Z,8Z,11Z,14Z)/22:5(7Z,10Z,13Z,16Z,19Z)) + Pyrophosphate; catalysed by Phosphatidate cytidylyltransferase 2 (CDS2); EC 2.7.7.41
5. CDP-DG(20:4(5Z,8Z,11Z,14Z)/22:5(7Z,10Z,13Z,16Z,19Z)) + Glycerol 3-phosphate => Cytidine monophosphate + PGP(20:4(5Z,8Z,11Z,14Z)/22:5(7Z,10Z,13Z,16Z,19Z)); catalysed by CDP-diacylglycerol--glycerol-3-phosphate 3-phosphatidyltransferase, mitochondrial (PGS1); EC 2.7.8.5
6. PGP(20:4(5Z,8Z,11Z,14Z)/22:5(7Z,10Z,13Z,16Z,19Z)) + Water => PG(20:4(5Z,8Z,11Z,14Z)/22:5(7Z,10Z,13Z,16Z,19Z)) + Phosphate; catalysed by Phosphatidylglycerophosphatase and protein-tyrosine phosphatase 1 (PTPMT1)
7. PG(20:4(5Z,8Z,11Z,14Z)/22:5(7Z,10Z,13Z,16Z,19Z)) + CDP-DG(22:5(4Z,7Z,10Z,13Z,16Z)/18:1(9Z)) => Cytidine monophosphate + CL(20:4(5Z,8Z,11Z,14Z)/22:5(7Z,10Z,13Z,16Z,19Z)/22:5(4Z,7Z,10Z,13Z,16Z)/18:1(9Z)); catalysed by Cardiolipin synthase (CRLS1)

Linked pathways
Glycolysis via Dihydroxyacetone phosphate

Proteins
Phosphatidate cytidylyltransferase 2 (CDS2, O95674); Cardiolipin synthase (CRLS1, Q9UJA2); CDP-diacylglycerol--glycerol-3-phosphate 3-phosphatidyltransferase, mitochondrial (PGS1, Q32NB8); Glycerol-3-phosphate acyltransferase 1, mitochondrial (GPAM, Q9HCL2); Glycerol-3-phosphate dehydrogenase [NAD(+)], cytoplasmic (GPD1, P21695); Phosphatidylglycerophosphatase and protein-tyrosine phosphatase 1 (PTPMT1, Q8WUK0); 1-acyl-sn-glycerol-3-phosphate acyltransferase epsilon (AGPAT5, Q9NUQ2)

Metabolites
Arachidonyl-CoA; CDP-DG(20:4(5Z,8Z,11Z,14Z)/22:5(7Z,10Z,13Z,16Z,19Z)); CDP-DG(22:5(4Z,7Z,10Z,13Z,16Z)/18:1(9Z)); CL(20:4(5Z,8Z,11Z,14Z)/22:5(7Z,10Z,13Z,16Z,19Z)/22:5(4Z,7Z,10Z,13Z,16Z)/18:1(9Z)); Clupanodonoyl-CoA; Coenzyme A; Cytidine monophosphate; Cytidine triphosphate; Dihydroxyacetone phosphate; Glycerol 3-phosphate; Hydrogen Ion; LPA(20:4(5Z,8Z,11Z,14Z)/0:0); NAD; NADH; PA(20:4(5Z,8Z,11Z,14Z)/22:5(7Z,10Z,13Z,16Z,19Z)); PG(20:4(5Z,8Z,11Z,14Z)/22:5(7Z,10Z,13Z,16Z,19Z)); PGP(20:4(5Z,8Z,11Z,14Z)/22:5(7Z,10Z,13Z,16Z,19Z)); Phosphate; Pyrophosphate; Water

References
PMID 16678169, PMID 21173190, PMID 22409430, PMID 18238778, PMID 16460752, PMID 24549054, PMID 7772607, PMID 14702039, PMID 17974005